382_genome (pavan-kumar-s/community_modelling): betalamic acid biosynthesis
Organism: an organism or community that the file does not name
3 reactions and 1 gene.

- O2 + L-Dopa -> H+ + 4-(L-Alanin-3-yl)-2-hydroxy-cis,cis-muconate 6-semialdehyde in the cytosol. 3,4-Dihydroxy-L-phenylalanine:oxygen 4,5-oxidoreductase (recyclizing) (EC 1.13.11.29), encoded by NODE_1_1736051_1735239. KEGG R02075, R08836; MetaNetX MNXR107298.
- NADP + 4-(L-Alanin-3-yl)-2-hydroxy-cis,cis-muconate 6-semialdehyde -> H+ + NADPH + Stizolobate in the cytosol. 3,4-Dihydroxy-L-phenylalanine:oxygen 4,5-oxidoreductase (recyclizing) (EC 1.13.11.29), encoded by NODE_1_1736051_1735239. KEGG R04599; MetaNetX MNXR108993.
- H+ + NADH + Stizolobate -> NAD + 4-(L-Alanin-3-yl)-2-hydroxy-cis,cis-muconate 6-semialdehyde in the cytosol. 3,4-Dihydroxy-L-phenylalanine:oxygen 4,5-oxidoreductase (recyclizing) (EC 1.13.11.29), encoded by NODE_1_1736051_1735239. KEGG R04598; MetaNetX MNXR108992.